# Biotin metabolism - Agrococcus sp. Marseille-Q4369
KEGG pathway agro00780
Organism: Agrococcus sp. Marseille-Q4369 (Prokaryotes > Bacteria > Actinomycetota > Agrococcus)
The steps and any description are KEGG's general ones. This genome's genes are matched to them by orthology.
Class: Metabolism > Metabolism of cofactors and vitamins

Biotin (vitamin H or vitamin B7) is the essential cofactor of biotin-dependent carboxylases, such as pyruvate carboxylase and acetyl-CoA carboxylase. Mammals cannot synthesize biotin, while in bacteria, fungi, and plants it is synthesized from pimelate thioester through different pathways. In E. coli and many organisms, pimelate thioester is derived from malonyl-ACP. The pathway starts with the methylation to malonyl-ACP methyl ester, followed by the fatty acid chain elongation cycle to form pimeloyl-ACP methyl ester, which is then demethylated to form pimeloyl-ACP. Pimeloyl-ACP is converted to biotin through the final four steps in the biotin bicyclic ring assembly, which are conserved among biotin-producing organisms. In B. subtilis, biotin is derived from pimeloyl-ACP formed by oxidative cleavage of long-chain acyl-ACPs. Some bacteria synthesize biotin from pimeloyl-CoA derived from pimelate. Biotin is covalently attached to biotin-dependent carboxylase by biotin protein ligase, also known as holocarboxylase synthase in mammals, to form an active holocarboxylase. After degradation of the biotinylated carboxylase into biocytin, it is further degraded by biotinidase to release free biotin, which is recycled in holocarboxylase synthesis. Biotin is catabolized by beta-oxidation of the valeric acid side chain or oxidation of sulfur in the heterocyclic ring.

Reactions:
  Malonyl-[acp] methyl ester => 3-Ketoglutaryl-[acp] methyl ester. Malonyl-[acp] methyl ester + Malonyl-[acyl-carrier protein] <=> 3-Ketoglutaryl-[acp] methyl ester + CO2 + Acyl-carrier protein (R10115, EC 2.3.1.179). Catalysed by 3-oxoacyl-[acyl-carrier-protein] synthase II: JSQ78_01665.
  3-Ketoglutaryl-[acp] methyl ester => 3-Hydroxyglutaryl-[acp] methyl ester. 3-Ketoglutaryl-[acp] methyl ester + NADPH + H+ <=> 3-Hydroxyglutaryl-[acp] methyl ester + NADP+ (R10116, EC 1.1.1.100). Catalysed by 3-oxoacyl-[acyl-carrier protein] reductase: fabG (JSQ78_02600).
  Glutaryl-[acp] methyl ester => 3-Ketopimeloyl-[acp] methyl ester. Glutaryl-[acp] methyl ester + Malonyl-[acyl-carrier protein] <=> 3-Ketopimeloyl-[acp] methyl ester + CO2 + Acyl-carrier protein (R10119, EC 2.3.1.179). Catalysed by 3-oxoacyl-[acyl-carrier-protein] synthase II: JSQ78_01665.
  3-Ketopimeloyl-[acp] methyl ester => 3-Hydroxypimeloyl-[acp] methyl ester. 3-Ketopimeloyl-[acp] methyl ester + NADPH + H+ <=> 3-Hydroxypimeloyl-[acp] methyl ester + NADP+ (R10120, EC 1.1.1.100). Catalysed by 3-oxoacyl-[acyl-carrier protein] reductase: fabG.
  Biotin => Biotinyl-5'-AMP. ATP + Biotin <=> Diphosphate + Biotinyl-5'-AMP (R01074, EC 6.3.4.15). Catalysed by BirA family transcriptional regulator, biotin operon repressor / biotin---[acetyl-CoA-carboxylase] ligase: JSQ78_12245.
  Biotinyl-5'-AMP => Holo-[carboxylase]. Biotinyl-5'-AMP + Apo-[carboxylase] <=> AMP + Holo-[carboxylase] (R05145, EC 6.3.4.15). Catalysed by BirA family transcriptional regulator, biotin operon repressor / biotin---[acetyl-CoA-carboxylase] ligase: JSQ78_12245.
